Benzoxazinoid biosynthesis in Pseudomonas putida (strain W619)
Subsystem of Path2Models BMID000000142034, a genome-scale metabolic model of Pseudomonas putida (strain W619). It holds 1 reaction and 3 genes.
The model assigns no subsystems; reactions are grouped by the KEGG pathway of their KEGG reaction, so a group may be only a fragment of its pathway. Arrows are two-way because the pipeline did not curate directions.

reaction | equation | compartment | EC | gene rule | PMID
MNXR5141_i: (1S,2R)-1-C-(indol-3-yl)glycerol 3-phosphate D-glyceraldehyde-3-phosphate-lyase | indole + D-glyceraldehyde 3-phosphate <-> (1S,2R)-1-C-(indol-3-yl)glycerol 3-phosphate(2-) | intracellular | 4.1.2.8, 4.2.1.20 | PputW619_0100 or MetaCyc_GHHJ_101_MONOMER or MetaCyc_GHHJ_100_MONOMER | -